One subsystem of 1778.48 (emmamglass/ProbioticsAndWomensHealth), a genome-scale metabolic model of Mycobacterium gordonae: 8 reactions and 17 genes.
The model file names no subsystems; reactions are grouped by the subsystem or pathway that their identifiers have in BiGG, VMH, KEGG or MetaCyc, so a group may be only a fragment of its pathway.
The model names genes by KEGG entries, such as mmc:Mmcs_3760. These are probably homologs, not this organism's own genes.

- UDP-glucose <-> UDP-galactose in the cytosol. 4-epimerase (EC 5.1.3.2), encoded by mmc:Mmcs_3760 or thy:A3L12_02980 or halu:HUG12_21325 or mmi:MMAR_0829 or mes:Meso_0785 or gob:Gobs_3468 or mli:MULP_03302 or cwo:Cwoe_5315 or mkn:MKAN_09860 or kfl:Kfla_2495 or mmm:W7S_02120.
- UDP-galactose <-> UDP-D-galacto-1,4-furanose in the cytosol. UDP-D-galactopyranose furanomutase (EC 5.4.99.9), encoded by msm:MSMEG_6404.
- D-Tagatose 6-phosphate + CTP <-> D-Tagatose 1,6-biphosphate + H+ + CDP in the cytosol. CTP:D-Tagatose 6-phosphate 1-phosphotransferase (EC 2.7.1.11), encoded by mmi:MMAR_3482.
- ITP + D-Tagatose 6-phosphate <-> H+ + IDP + D-Tagatose 1,6-biphosphate in the cytosol. ITP:D-Tagatose 6-phosphate 1-phosphotransferase (EC 2.7.1.11), encoded by mmi:MMAR_3482.
- UTP + D-Tagatose 6-phosphate <-> UDP + H+ + D-Tagatose 1,6-biphosphate in the cytosol. UTP:D-Tagatose 6-phosphate 1-phosphotransferase (EC 2.7.1.11), encoded by mmi:MMAR_3482.
- ATP + D-Tagatose 6-phosphate <-> ADP + H+ + D-Tagatose 1,6-biphosphate in the cytosol. ATP:D-tagatose-6-phosphate 1-phosphotransferase (EC 2.7.1.11, 2.7.1.144, 2.7.1.56), encoded by mmi:MMAR_3482 or mhad:B586_15730.
- Sucrose + H2O <-> D-Fructose + ALPHA-D-GLUCOSE in the cytosol. Sucrose Alpha-Glucohydrolase (EC 3.2.1.10, 3.2.1.20, 3.2.1.26), encoded by mkn:MKAN_05510 or dco:SAMEA4475696_1400.
- Dulcose + NAD <-> D-Tagatose + NADH + H+ in the cytosol. Galactitol:NAD+ 2-oxidoreductase (EC 1.1.1.16), encoded by amn:RAM_17780.

Subsystem: Galactose metabolism